One subsystem of SRR9274659.asm1 (Gibbons-Lab/2021_microbiome_course_data), a genome-scale metabolic model of an organism or community that the file does not name: 4 reactions and 8 genes.
The model file names no subsystems; reactions are grouped by the subsystem or pathway that their identifiers have in BiGG, VMH, KEGG or MetaCyc, so a group may be only a fragment of its pathway.

- Fumarate + Menaquinol 6 => Menaquinone 6 + Succinate in the cytosol. FRD5 (EC 1.3.99.1), no gene assigned.
- 2-Oxoglutarate + Coenzyme A + Oxidized ferredoxin => H+ + CO2 + Reduced ferredoxin + Succinyl-CoA in the cytosol. 2-oxoglutarate synthase (rev) (EC 1.2.7.3), encoded by k141_17_162 and k141_17_163.
- ATP + Bicarbonate + Pyruvate => ADP + H+ + Oxaloacetate + Phosphate in the cytosol. Pyruvate carboxylase (EC 6.4.1.1), encoded by k141_16_60 or k141_24_407 or k141_24_408.
- Dihydrolipoamide + Nicotinamide adenine dinucleotide => H+ + Lipoamide + Nicotinamide adenine dinucleotide - reduced in the cytosol. Pyruvate dehydrogenase (dihydrolipoamide dehydrogenase) reversible (EC 1.8.1.4), encoded by k141_14_30 or k141_24_430 or k141_44_41.

Genes: k141_17_162, k141_17_163, k141_16_60, k141_24_407, k141_24_408, k141_14_30, k141_24_430, k141_44_41

Subsystem: TCA cycle